One subsystem of YL45 (AGStecher/OMM12-Resource), a genome-scale metabolic model of Turicimonas muris: 10 reactions and 2 genes.

1. acetyl-CoA:oxaloacetate C-acetyltransferase (thioester-hydrolysing), EC 2.3.3.3, 2.3.3.16, 2.3.3.1, 4.1.3.7
   H2O + Acetyl-CoA + Oxaloacetate -> H+ + CoA + Citrate  (cytosol)

2. citrate hydroxymutase, EC 4.2.1.3, 4.2.1.4
   Citrate <-> Isocitrate  (cytosol)

3. Isocitrate:NAD+ oxidoreductase (decarboxylating), EC 1.1.1.87, 1.1.1.286
   NAD + Isocitrate -> CO2 + NADH + 2-Oxoglutarate  (cytosol)
   Genes: QQQ96736_1

4. L-Glutamate:ferredoxin oxidoreductase (transaminating), EC 1.4.7.1
   2 H+ + 2-Oxoglutarate + L-Glutamine + 2 Reducedferredoxin -> 2 L-Glutamate + 2 Oxidizedferredoxin  (cytosol)
   Genes: QQQ96046_1

5. isocitrate hydro-lyase (cis-aconitate-forming), EC 4.2.1.3, 4.2.1.4
   Isocitrate <-> H2O + cis-Aconitate  (cytosol)

6. citrate hydro-lyase (cis-aconitate-forming), EC 4.2.1.3, 4.2.1.4
   Citrate <-> H2O + cis-Aconitate  (cytosol)

7. isocitrate hydro-lyase (cis-aconitate-forming), EC 4.2.1.3, 4.2.1.4
   D-threo-Isocitric acid <-> H2O + cis-Aconitate  (cytosol)

8. isocitrate hydro-lyase (cis-aconitate-forming), EC 4.2.1.3, 4.2.1.4
   D-erythro-Isocitric acid <-> H2O + cis-Aconitate  (cytosol)

9. citrate hydroxymutase, EC 4.2.1.3, 4.2.1.4
   Citrate <-> D-threo-Isocitric acid  (cytosol)

10. citrate hydroxymutase, EC 4.2.1.3, 4.2.1.4
   Citrate <-> D-erythro-Isocitric acid  (cytosol)

Subsystem: L-glutamine biosynthesis III